One subsystem of EMBL GEMs Porphyromonas gingivicanis JCM 15907, a genome-scale metabolic model of Porphyromonas gingivicanis JCM 15907: 4 reactions and 1 gene.
The model file names no subsystems; reactions are grouped by the subsystem or pathway that their identifiers have in BiGG, VMH, KEGG or MetaCyc, so a group may be only a fragment of its pathway.

reaction | equation | compartment | EC | gene rule | PMID
Acetyl CoA C acyltransferase  decanoyl CoA | Acetyl-CoA + Decanoyl CoA ⇌ 3-Oxododecanoyl-CoA + Coenzyme A | cytosol | 2.3.1.16 | - | -
Acetyl CoA C acyltransferase  dodecanoyl CoA | Acetyl-CoA + Dodecanoyl CoA n C120CoA ⇌ 3-Oxotetradecanoyl-CoA + Coenzyme A | cytosol | - | - | -
Acyl CoA dehydrogenase  decanoyl CoA | Nicotinamide adenine dinucleotide + Decanoyl CoA ⇌ Trans-Dec-2-enoyl-CoA + H+ + Nicotinamide adenine dinucleotide - reduced | cytosol | 1.1.1, 1.3.99.3 | WP_025843388.1 | -
Acyl CoA dehydrogenase  dodecanoyl CoA | Nicotinamide adenine dinucleotide + Dodecanoyl CoA n C120CoA ⇌ H+ + Nicotinamide adenine dinucleotide - reduced + Trans Dodec 2 enoyl CoA | cytosol | - | WP_025843388.1 | -

Subsystem: Lipids